Carotenoid biosynthesis in Polynucleobacter necessarius subsp. asymbioticus (strain DSM 18221 / CIP 109841 / QLW-P1DMWA-1)
Subsystem of Path2Models BMID000000140224, a genome-scale metabolic model of Polynucleobacter necessarius subsp. asymbioticus (strain DSM 18221 / CIP 109841 / QLW-P1DMWA-1). It holds 1 reaction and 1 gene.
The model assigns no subsystems; reactions are grouped by the KEGG pathway of their KEGG reaction, so a group may be only a fragment of its pathway. Arrows are two-way because the pipeline did not curate directions.

1. farnesyl-diphosphate:farnesyl-diphosphate farnesyltransferase (MNXR59177_i), EC 2.5.1.-, 2.5.1.103, 2.5.1.21, 2.5.1.96
   2 Farnesyl diphosphate <-> diphosphate(3-) + presqualene diphosphate  (intracellular)
   Genes: PNUC_RS01015